Degradation of aromatic compounds - Chlamydia pneumoniae J138
KEGG pathway cpj01220
Organism: Chlamydia pneumoniae J138 (Prokaryotes > Bacteria > Chlamydiota > Chlamydia)
Projected from a reference pathway through KEGG orthologs, so not all of it need apply to this organism.
Class: Pathway map

Reactions
* Phenol => 4-Hydroxybenzoate. 4-Hydroxybenzoate <=> Phenol + CO2 (R01238, EC 4.1.1.61). Catalysed by flavin prenyltransferase: ubiD.
